Lysine biosynthesis in Akkermansia muciniphila 2 (metagenomic species pangenome msp_0070)
Subsystem of Gut microbiome atlas model msp_0070, a genome-scale metabolic model of Akkermansia muciniphila 2 (metagenomic species pangenome msp_0070). It holds 16 reactions.
The model file names no subsystems; reactions are grouped by the subsystem or pathway that their identifiers have in BiGG, VMH, KEGG or MetaCyc, so a group may be only a fragment of its pathway.

1. N6-Acetyl-LL-2,6-diaminoheptanedioate amidohydrolase (rxn01972), EC 3.5.1.47
   H2O + N-acetyl-LL-2,6-diaminopimelate -> Acetate + LL-2,6-Diaminopimelate  (cytosol)

2. N-Succinyl-LL-2,6-diaminoheptanedioate amidohydrolase (rxn01973), EC 3.5.1.18
   H2O + N-Succinyl-L-2,6-diaminopimelate <-> Succinate + LL-2,6-Diaminopimelate  (cytosol)

3. LL-2,6-Diaminoheptanedioate 2-epimerase (rxn01974), EC 5.1.1.7
   LL-2,6-Diaminopimelate <-> meso-2,6-Diaminopimelate  (cytosol)

4. meso-2,6-Diaminoheptanedioate carboxy-lyase (rxn00313), EC 4.1.1.20
   H+ + meso-2,6-Diaminopimelate -> CO2 + L-Lysine  (cytosol)

5. N6-(L-1,3-Dicarboxypropyl)-L-lysine:NAD+ oxidoreductase (rxn00510), EC 1.5.1.7
   NADH + 2-Oxoglutarate + L-Lysine + H+ -> H2O + NAD + Saccharopine  (cytosol)

6. meso-2,6-diaminoheptanedioate:NADP+ oxidoreductase (deaminating) (rxn01991), EC 1.4.1.16
   H2O + NADP + meso-2,6-Diaminopimelate <-> NADPH + NH3 + H+ + L-2-Amino-6-oxopimelate  (cytosol)

7. UDP-N-acetylmuramoyl-L-alanyl-D-glutamate:meso-2,6- (rxn02011), EC 6.3.2.13
   ATP + meso-2,6-Diaminopimelate + UDP-N-acetylmuramoyl-L-alanyl-D-glutamate -> ADP + Phosphate + H+ + UDP-N-acetylmuramoyl-L-alanyl-D-gamma-glutamyl-meso-2-6-diaminopimelate  (cytosol)

8. UDP-N-acetylmuramoyl-L-alanyl-D-glutamyl-meso-2,6- (rxn03164), EC 6.3.2.10, 6.3.2.15
   ATP + Ala-Ala + UDP-N-acetylmuramoyl-L-alanyl-D-gamma-glutamyl-meso-2-6-diaminopimelate -> ADP + Phosphate + H+ + UDP-N-acetylmuramoyl-L-alanyl-D-glutamyl-6-carboxy-L-lysyl-D-alanyl- D-alanine  (cytosol)

9. LL-2,6-diaminoheptanedioate:2-oxoglutarate aminotransferase (rxn07441), EC 2.6.1.83
   2-Oxoglutarate + LL-2,6-Diaminopimelate -> H2O + L-Glutamate + H+ + tetrahydrodipicolinate  (cytosol)

10. Acetyl-L,L-diaminopimelate aminotransferase (rxn03086), EC 2.6.1.-
   2-Oxoglutarate + N-acetyl-LL-2,6-diaminopimelate <-> L-Glutamate + L-2-Acetamido-6-oxopimelate  (cytosol)

11. N-Succinyl-L-2,6-diaminoheptanedioate:2-ocoglytarate (rxn03087), EC 2.6.1.17
   2-Oxoglutarate + N-Succinyl-L-2,6-diaminopimelate <-> L-Glutamate + N-Succinyl-L-2-amino-6-oxopimelate  (cytosol)

12. Acetyl-CoA:L-2,3,4,5-tetrahydrodipicolinate N2-acetyltransferase (rxn03030), EC 2.3.1.89
   H2O + Acetyl-CoA + tetrahydrodipicolinate <-> CoA + L-2-Acetamido-6-oxopimelate  (cytosol)

13. 2,3,4,5-Tetrahydrodipicolinate:NAD+ oxidoreductase (rxn02928), EC 1.3.1.26
   NAD + tetrahydrodipicolinate <-> NADH + H+ + Dihydrodipicolinate  (cytosol)

14. 2,3,4,5-Tetrahydrodipicolinate:NADP+ oxidoreductase (rxn02929), EC 1.3.1.26
   NADP + tetrahydrodipicolinate <-> NADPH + H+ + Dihydrodipicolinate  (cytosol)

15. 2-Hydroxybutane-1,2,4-tricarboxylate hydro-lyase (rxn02466), EC 4.2.1.36, 4.2.1.79
   Homocitrate <-> H2O + cis-Homoaconitate  (cytosol)

16. Homoisocitrate hydro-lyase (rxn03034), EC 4.2.1.36
   Homoisocitrate <-> H2O + cis-Homoaconitate  (cytosol)